AGORA 1.03 Fusobacterium russii ATCC 25533: Thiamine metabolism
Organism: Fusobacterium russii ATCC 25533
8 reactions and 7 genes.

1. 4-amino-5-hydroxymethyl-2-methylpyrimidine synthetase
   5-amino-1-(5-phospho-D-ribosyl)imidazole + H2O -> 4-Amino-5-hydroxymethyl-2-methylpyrimidine + glycolaldehyde + 0.5 O2 + phosphate  (cytosol)
   Genes: g.31680.CDS.1599

2. hydroxymethylpyrimidine kinase (ATP), EC 2.7.1.49
   4-Amino-5-hydroxymethyl-2-methylpyrimidine + ATP -> 4-Amino-2-methyl-5-phosphomethylpyrimidine + ADP + H+  (cytosol)
   Genes: 1278306.3.peg.70

3. phosphomethylpyrimidine kinase, EC 2.7.4.7
   4-Amino-2-methyl-5-phosphomethylpyrimidine + ATP -> 2-Methyl-4-amino-5-hydroxymethylpyrimidine diphosphate + ADP  (cytosol)
   Genes: 1278306.3.peg.70

4. thiamine-phosphate diphosphorylase, EC 2.5.1.3
   2-Methyl-4-amino-5-hydroxymethylpyrimidine diphosphate + 4-Methyl-5-(2-phosphoethyl)-thiazole + H+ -> Diphosphate + Thiamin monophosphate  (cytosol)
   Genes: 1278306.3.peg.69

5. 4-amino-2-methyl-5-phosphomethylpyrimidine synthetase
   5-amino-1-(5-phospho-D-ribosyl)imidazole + H2O + NAD+ -> 4-Amino-2-methyl-5-phosphomethylpyrimidine + 2 Formate + 3 H+ + NADH  (cytosol)
   Genes: 1278306.3.peg.1608

6. thiazole phosphate synthesis
   ATP + L-cysteine + 1-deoxy-D-xylulose 5-phosphate + L-tyrosine -> 4-Hydroxy-benzyl alcohol + 4-Methyl-5-(2-phosphoethyl)-thiazole + L-alanine + AMP + CO2 + H2O + H+ + Diphosphate  (cytosol)
   Genes: unknown genes and g.31680.CDS.593

7. Thiamin Pyrophosphokinase (Ec 2.7.6.2)
   ATP + Thiamin -> AMP + H+ + Thiamine diphosphate  (cytosol)
   Genes: g.31680.CDS.335

8. thiaminase, EC 3.5.99.2
   H2O + Thiamin -> 4-Amino-5-hydroxymethyl-2-methylpyrimidine + 4-Methyl-5-(2-hydroxyethyl)-thiazole + H+  (cytosol)
   Genes: g.31680.CDS.494

Genes: g.31680.CDS.1599, 1278306.3.peg.1608, 1278306.3.peg.70, g.31680.CDS.593, g.31680.CDS.335, g.31680.CDS.494, 1278306.3.peg.69